One subsystem of 0349f526-7816-4a7d-9967-1f75dd9ff00a (blhansen/GEM_method_review), a genome-scale metabolic model of an organism or community that the file does not name: 43 reactions and 11 genes.
The model file names no subsystems; reactions are grouped by the subsystem or pathway that their identifiers have in BiGG, VMH, KEGG or MetaCyc, so a group may be only a fragment of its pathway.

reaction | equation | compartment | EC | gene rule | PMID
L-arabinitol transport via passive diffusion | L-arabinitol [cytoplasm] → L-arabinitol [extracellular space] | several | - | - | -
CoA transporter | coenzyme A(4-) [cytoplasm] ⇌ coenzyme A(4-) [mitochondrion] | several | - | HGNC:10986 | -
Free diffusion | ammonium [cytoplasm] ⇌ ammonium [mitochondrion] | several | - | - | -
Mitochondrial Carrier (MC) TCDB:2.A.29.7.2 | 2-oxoglutarate(2-) [cytoplasm] + isocitrate(3-) [mitochondrion] ⇌ 2-oxoglutarate(2-) [mitochondrion] + isocitrate(3-) [cytoplasm] | several | - | HGNC:10979 | -
Mitochondrial Carrier (MC) TCDB:2.A.29.7.2 | 2-oxoglutarate(2-) [cytoplasm] + citrate(3-) [mitochondrion] ⇌ 2-oxoglutarate(2-) [mitochondrion] + citrate(3-) [cytoplasm] | several | - | HGNC:10979 | -
Mitochondrial Carrier (MC) TCDB:2.A.29.7.2 | citrate(3-) [cytoplasm] + isocitrate(3-) [mitochondrion] ⇌ citrate(3-) [mitochondrion] + isocitrate(3-) [cytoplasm] | several | - | HGNC:10979 | -
Mitochondrial Carrier (MC) TCDB:2.A.29.7.2 | isocitrate(3-) [mitochondrion] + (S)-malate(2-) [cytoplasm] ⇌ isocitrate(3-) [cytoplasm] + (S)-malate(2-) [mitochondrion] | several | - | HGNC:10979 | -
Postulated transport reaction | propionyl-CoA(4-) [cytoplasm] ⇌ propionyl-CoA(4-) [mitochondrion] | several | - | - | -
Utilized transport | glutathionate(1-) [cytoplasm] → glutathionate(1-) [extracellular space] | several | - | - | -
Major Facilitator(MFS) TCDB:2.A.1.4.5 | D-glucopyranose 6-phosphate(2-) [cytoplasm] + phosphate [endoplasmic reticulum] → D-glucopyranose 6-phosphate(2-) [endoplasmic reticulum] + phosphate [cytoplasm] | several | - | HGNC:4061 | -
transport of hexadecanedioc acid by diffusion | hexadecanedioic acid [cytoplasm] ⇌ hexadecanedioic acid [endoplasmic reticulum] | several | - | - | -
transport of succinate by diffusion | succinate(2-) [peroxisome] ⇌ succinate(2-) [cytoplasm] | several | - | - | -
succinate transport, mitochondrial | phosphate [mitochondrion] + succinate(2-) [cytoplasm] ⇌ phosphate [cytoplasm] + succinate(2-) [mitochondrion] | several | - | HGNC:10980 | -
Mitochondrial Carrier (MC) TCDB:2.A.29.2.2 | fumarate(2-) [cytoplasm] + succinate(2-) [mitochondrion] ⇌ fumarate(2-) [mitochondrion] + succinate(2-) [cytoplasm] | several | - | - | -
release of nicotinate at the basolateral surface | nicotinic acid [cytoplasm] → nicotinic acid [extracellular space] | several | - | - | -
PCHOLHSTDe | phosphatidylcholine [cytoplasm] → phosphatidylcholine [extracellular space] | several | - | - | -
release of riboflavin into the portal blood. | ATP(4-) [cytoplasm] + H2O [cytoplasm] + riboflavin [cytoplasm] → ADP(3-) [cytoplasm] + H+ [cytoplasm] + phosphate [cytoplasm] + riboflavin [extracellular space] | several | - | HGNC:30224 or HGNC:30225 | -
TAGHSTDe | triglyceride [cytoplasm] → triglyceride [extracellular space] | several | - | - | -
transport of dATP into mitochondria | dATP(4-) [cytoplasm] → dATP(4-) [mitochondrion] | several | - | - | -
transport of DHAP into cytosol | glycerone phosphate(2-) [mitochondrion] → glycerone phosphate(2-) [cytoplasm] | several | - | - | -
transport of dTTP into mitochondria | dTTP(4-) [cytoplasm] → dTTP(4-) [mitochondrion] | several | - | - | -
transport of ferrous iron into blood | iron(3+) [cytoplasm] → iron(3+) [extracellular space] | several | - | HGNC:10909 | -
glycerol-3-phopshate transport, cytoplasm | sn-glycerol 3-phosphate(2-) [mitochondrion] ⇌ sn-glycerol 3-phosphate(2-) [cytoplasm] | several | - | - | -
glycerol 3-phosphate transport | sn-glycerol 3-phosphate(2-) [extracellular space] ⇌ sn-glycerol 3-phosphate(2-) [cytoplasm] | several | - | - | -
release of heme into the blood | ferroheme b [cytoplasm] → ferroheme b [extracellular space] | several | - | - | -
diffusion of putriscine into the endothelial cells | 1,4-butanediammonium [extracellular space] ⇌ 1,4-butanediammonium [cytoplasm] | several | - | - | -
SPMTDe | spermidine(3+) [extracellular space] ⇌ spermidine(3+) [cytoplasm] | several | - | - | -
Transport of L-malate | (S)-malate(2-) [extracellular space] ⇌ (S)-malate(2-) [cytoplasm] | several | - | - | -
Fumarate transport | fumarate(2-) [extracellular space] ⇌ fumarate(2-) [cytoplasm] | several | - | - | -
Xanthosine 5-phosphate transport | 5'-xanthylate(2-) [extracellular space] ⇌ 5'-xanthylate(2-) [cytoplasm] | several | - | - | -
dCMP transport | dCMP(2-) [extracellular space] ⇌ dCMP(2-) [cytoplasm] | several | - | - | -
DNA component of biomass | 0.941643 dATP(4-) [nucleus] + 0.674429 dCTP [nucleus] + 0.707 dGTP [nucleus] + 0.935071 dTTP(4-) [nucleus] → DNA component of biomass [cytoplasm] | several | - | - | -
acetate transport by SMCT1 | acetate [extracellular space] + sodium(1+) [extracellular space] ⇌ acetate [cytoplasm] + sodium(1+) [cytoplasm] | several | - | HGNC:19119 | -
isoleucine transport by B0AT2 | L-isoleucine [extracellular space] + sodium(1+) [extracellular space] ⇌ L-isoleucine [cytoplasm] + sodium(1+) [cytoplasm] | several | - | - | -
leucine transport by B0AT2 | L-leucine [extracellular space] + sodium(1+) [extracellular space] ⇌ L-leucine [cytoplasm] + sodium(1+) [cytoplasm] | several | - | - | -
proline transport by B0AT2 | sodium(1+) [extracellular space] + L-proline [extracellular space] ⇌ sodium(1+) [cytoplasm] + L-proline [cytoplasm] | several | - | - | -
valine transport by B0AT2 | sodium(1+) [extracellular space] + L-valine [extracellular space] ⇌ sodium(1+) [cytoplasm] + L-valine [cytoplasm] | several | - | - | -
hexadecanoate transport by FAT | palmitate [extracellular space] → palmitate [cytoplasm] | several | - | HGNC:1663 or HGNC:4433 | -
lignocerate transport by FAT | lignocerate [extracellular space] → lignocerate [cytoplasm] | several | - | HGNC:1663 or HGNC:4433 | -
octadecanoate tranport by FAT | stearate [extracellular space] → stearate [cytoplasm] | several | - | HGNC:1663 or HGNC:4433 | -
H2O2itr | hydrogen peroxide [endoplasmic reticulum] ⇌ hydrogen peroxide [cytoplasm] | several | - | - | -
hexanoate transport via diffusion | hexanoate [extracellular space] ⇌ hexanoate [cytoplasm] | several | - | - | -
C160 transport into the mitochondria | O-hexanoylcarnitine [cytoplasm] → O-hexanoylcarnitine [mitochondrion] | several | - | HGNC:1421 | -

Subsystem: Transport